indole-3-acetate activation I in Zea mays
Subsystem of Evidenced-Zma-Model_SEED_model (cropsinsilico/tissue-specific-FBA-models), a genome-scale metabolic model of Zea mays. It holds 4 reactions and 6 genes.
The model file names no subsystems; reactions are grouped by the subsystem or pathway that their identifiers have in BiGG, VMH, KEGG or MetaCyc, so a group may be only a fragment of its pathway.

reaction | equation | compartment | EC | gene rule | PMID
IAA-Ala conjugate hydrolase | H2O + (indol-3-yl)acetyl-L-alanine <=> Indoleacetate + L-Alanine | cytosol_0 | 3.5.1.- | GRMZM2G090779_T01.CDS or GRMZM2G090779_T02.CDS | -
IAA-Leu conjugate hydrolase | H2O + (indol-3-yl)acetyl-L-leucine <=> L-Leucine + Indoleacetate | cytosol_0 | 3.5.1.- | GRMZM2G125552_T01.CDS or GRMZM2G125552_T03.CDS or GRMZM2G125552_T02.CDS or GRMZM2G125552_T04.CDS | -
IAA-Ala conjugate hydrolase | H2O + (indol-3-yl)acetyl-L-alanine <=> Indoleacetate + L-Alanine | endoplasmic_Reticulum_0 | 3.5.1.- | GRMZM2G090779_T01.CDS or GRMZM2G090779_T02.CDS | -
IAA-Leu conjugate hydrolase | H2O + (indol-3-yl)acetyl-L-leucine <=> L-Leucine + Indoleacetate | endoplasmic_Reticulum_0 | 3.5.1.- | GRMZM2G125552_T01.CDS or GRMZM2G125552_T03.CDS or GRMZM2G125552_T02.CDS or GRMZM2G125552_T04.CDS | -